Pathway: Metabolic pathways - Nitrosospira multiformis (part 2 of 6)
KEGG pathway nmu01100
Organism: Nitrosospira multiformis (Prokaryotes > Bacteria > Betaproteobacteria > Nitrosospira)
Projected from a reference pathway through KEGG orthologs, so not all of it need apply to this organism.

Lysine biosynthesis, succinyl-DAP pathway, aspartate => lysine (module M00016, complete in this genome)
Step 5: 2,3,4,5-Tetrahydrodipicolinate <=> N-Succinyl-2-L-amino-6-oxoheptanedioate. Succinyl-CoA + 2,3,4,5-Tetrahydrodipicolinate + H2O <=> CoA + N-Succinyl-2-L-amino-6-oxoheptanedioate (R04365, EC 2.3.1.117). Catalysed by 2,3,4,5-tetrahydropyridine-2,6-dicarboxylate N-succinyltransferase: Nmul_A1851.
Step 6: N-Succinyl-2-L-amino-6-oxoheptanedioate <=> N-Succinyl-LL-2,6-diaminoheptanedioate. N-Succinyl-LL-2,6-diaminoheptanedioate + 2-Oxoglutarate <=> N-Succinyl-2-L-amino-6-oxoheptanedioate + L-Glutamate (R04475, EC 2.6.1.17). Catalysed by acetylornithine/N-succinyldiaminopimelate aminotransferase: Nmul_A1041; N-succinyldiaminopimelate aminotransferase: Nmul_A1850.
Step 7: N-Succinyl-LL-2,6-diaminoheptanedioate <=> LL-2,6-Diaminoheptanedioate. N-Succinyl-LL-2,6-diaminoheptanedioate + H2O <=> Succinate + LL-2,6-Diaminoheptanedioate (R02734, EC 3.5.1.18). Catalysed by succinyl-diaminopimelate desuccinylase: Nmul_A1852.
Step 8: LL-2,6-Diaminoheptanedioate <=> meso-2,6-Diaminoheptanedioate (R02735, EC 5.1.1.7). Catalysed by diaminopimelate epimerase: Nmul_A2542.
Step 9: meso-2,6-Diaminoheptanedioate <=> L-Lysine. meso-2,6-Diaminoheptanedioate <=> L-Lysine + CO2 (R00451, EC 4.1.1.20). Catalysed by diaminopimelate decarboxylase: Nmul_A0541, Nmul_A2669.

Heme biosynthesis, plants and bacteria, glutamate => heme (module M00121, complete in this genome)
Step 1: L-Glutamate <=> L-Glutamyl-tRNA(Glu). tRNA(Glu) + L-Glutamate + ATP <=> L-Glutamyl-tRNA(Glu) + Diphosphate + AMP (R05578, EC 6.1.1.17). Catalysed by glutamyl-tRNA synthetase: Nmul_A1604.
Step 2: L-Glutamyl-tRNA(Glu) <=> (S)-4-Amino-5-oxopentanoate. L-Glutamyl-tRNA(Glu) + NADPH + H+ <=> (S)-4-Amino-5-oxopentanoate + tRNA(Glu) + NADP+ (R04109, EC 1.2.1.70). Catalysed by glutamyl-tRNA reductase: Nmul_A2642.
Step 3: (S)-4-Amino-5-oxopentanoate <=> 5-Aminolevulinate. 5-Aminolevulinate <=> (S)-4-Amino-5-oxopentanoate (R02272, EC 5.4.3.8). Catalysed by glutamate-1-semialdehyde 2,1-aminomutase: Nmul_A2629.
Step 4: 5-Aminolevulinate <=> Porphobilinogen. 2 5-Aminolevulinate <=> Porphobilinogen + 2 H2O (R00036, EC 4.2.1.24). Catalysed by porphobilinogen synthase: Nmul_A2079.
Step 5: Porphobilinogen <=> Hydroxymethylbilane. 4 Porphobilinogen + H2O <=> Hydroxymethylbilane + 4 Ammonia (R00084, EC 2.5.1.61). Catalysed by hydroxymethylbilane synthase: Nmul_A2690.
Step 6: Hydroxymethylbilane <=> Uroporphyrinogen III. Hydroxymethylbilane <=> Uroporphyrinogen III + H2O (R03165, EC 4.2.1.75). Catalysed by uroporphyrinogen-III synthase: Nmul_A2689.
Step 7: Uroporphyrinogen III <=> Coproporphyrinogen III. Uroporphyrinogen III <=> Coproporphyrinogen III + 4 CO2 (R03197, EC 4.1.1.37). Catalysed by uroporphyrinogen decarboxylase: Nmul_A0705.
Step 8: Coproporphyrinogen III <=> Protoporphyrinogen IX. Coproporphyrinogen III + Oxygen <=> Protoporphyrinogen IX + 2 CO2 + 2 H2O (R03220, EC 1.3.3.3). Catalysed by coproporphyrinogen III oxidase: Nmul_A0135.
Step 9: Protoporphyrinogen IX <=> Protoporphyrin. Protoporphyrinogen IX + 3 Acceptor <=> Protoporphyrin + 3 Reduced acceptor (R12605, EC 1.3.99.-). Catalysed by protoporphyrinogen IX oxidase: Nmul_A0702.
Step 10: Protoporphyrin <=> Heme. Protoporphyrin + Fe2+ <=> Heme + 2 H+ (R00310, EC 4.98.1.1). Catalysed by protoporphyrin/coproporphyrin ferrochelatase: Nmul_A2424.

Pimeloyl-ACP biosynthesis, BioC-BioH pathway, malonyl-ACP => pimeloyl-ACP (module M00572, complete in this genome)
Step 1: Malonyl-[acyl-carrier protein] <=> Malonyl-[acp] methyl ester. S-Adenosyl-L-methionine + Malonyl-[acyl-carrier protein] <=> S-Adenosyl-L-homocysteine + Malonyl-[acp] methyl ester (R09543, EC 2.1.1.197). Catalysed by malonyl-CoA O-methyltransferase: Nmul_A1132.
Step 2: Malonyl-[acp] methyl ester <=> 3-Ketoglutaryl-[acp] methyl ester. Malonyl-[acp] methyl ester + Malonyl-[acyl-carrier protein] <=> 3-Ketoglutaryl-[acp] methyl ester + CO2 + Acyl-carrier protein (R10115, EC 2.3.1.179). Catalysed by 3-oxoacyl-[acyl-carrier-protein] synthase II: Nmul_A0398, Nmul_A1076.
Step 3: 3-Ketoglutaryl-[acp] methyl ester <=> 3-Hydroxyglutaryl-[acp] methyl ester. 3-Ketoglutaryl-[acp] methyl ester + NADPH + H+ <=> 3-Hydroxyglutaryl-[acp] methyl ester + NADP+ (R10116, EC 1.1.1.100). Catalysed by 3-oxoacyl-[acyl-carrier protein] reductase: Nmul_A1074, Nmul_A1378, Nmul_A2308.
Step 4: 3-Hydroxyglutaryl-[acp] methyl ester <=> Enoylglutaryl-[acp] methyl ester. 3-Hydroxyglutaryl-[acp] methyl ester <=> Enoylglutaryl-[acp] methyl ester + H2O (R10117, EC 4.2.1.59). Catalysed by 3-hydroxyacyl-[acyl-carrier-protein] dehydratase: Nmul_A0667.
Step 5: Enoylglutaryl-[acp] methyl ester <=> Glutaryl-[acp] methyl ester. Enoylglutaryl-[acp] methyl ester + NADPH + H+ <=> Glutaryl-[acp] methyl ester + NADP+ (R10118, EC 1.3.1.10). Catalysed by enoyl-[acyl-carrier protein] reductase I: Nmul_A2335.
Step 6: Glutaryl-[acp] methyl ester <=> 3-Ketopimeloyl-[acp] methyl ester. Glutaryl-[acp] methyl ester + Malonyl-[acyl-carrier protein] <=> 3-Ketopimeloyl-[acp] methyl ester + CO2 + Acyl-carrier protein (R10119, EC 2.3.1.179). Catalysed by 3-oxoacyl-[acyl-carrier-protein] synthase II: Nmul_A0398, Nmul_A1076.
Step 7: 3-Ketopimeloyl-[acp] methyl ester <=> 3-Hydroxypimeloyl-[acp] methyl ester. 3-Ketopimeloyl-[acp] methyl ester + NADPH + H+ <=> 3-Hydroxypimeloyl-[acp] methyl ester + NADP+ (R10120, EC 1.1.1.100). Catalysed by 3-oxoacyl-[acyl-carrier protein] reductase: Nmul_A1074, Nmul_A1378, Nmul_A2308.
Step 8: 3-Hydroxypimeloyl-[acp] methyl ester <=> Enoylpimeloyl-[acp] methyl ester. 3-Hydroxypimeloyl-[acp] methyl ester <=> Enoylpimeloyl-[acp] methyl ester + H2O (R10121, EC 4.2.1.59). Catalysed by 3-hydroxyacyl-[acyl-carrier-protein] dehydratase: Nmul_A0667.
Step 9: Enoylpimeloyl-[acp] methyl ester <=> Pimeloyl-[acyl-carrier protein] methyl ester. Enoylpimeloyl-[acp] methyl ester + NADPH + H+ <=> Pimeloyl-[acyl-carrier protein] methyl ester + NADP+ (R10122, EC 1.3.1.10). Catalysed by enoyl-[acyl-carrier protein] reductase I: Nmul_A2335.
Step 10: Pimeloyl-[acyl-carrier protein] methyl ester <=> Pimeloyl-[acyl-carrier protein]. Pimeloyl-[acyl-carrier protein] methyl ester + H2O <=> Pimeloyl-[acyl-carrier protein] + Methanol (R09725, EC 3.1.1.85). Catalysed by pimeloyl-[acyl-carrier protein] methyl ester esterase: Nmul_A1131.

Formaldehyde assimilation, serine pathway (module M00346, complete in this genome)
Step 1: Glycine <=> L-Serine. 5,10-Methylenetetrahydrofolate + Glycine + H2O <=> Tetrahydrofolate + L-Serine (R00945, EC 2.1.2.1). Catalysed by glycine hydroxymethyltransferase: Nmul_A0004.
Step 2: L-Serine <=> Hydroxypyruvate. L-Serine + Glyoxylate <=> Hydroxypyruvate + Glycine (R00588, EC 2.6.1.45). Catalysed by alanine-glyoxylate transaminase / serine-glyoxylate transaminase / serine-pyruvate transaminase: Nmul_A2538.
Step 3: Hydroxypyruvate <=> D-Glycerate. D-Glycerate + NAD+ <=> Hydroxypyruvate + NADH + H+ (R01388, EC 1.1.1.29). Catalysed by glycerate dehydrogenase: Nmul_A1848.
Step 4: D-Glycerate <=> 2-Phospho-D-glycerate. D-Glycerate + ATP <=> 2-Phospho-D-glycerate + ADP (R08572, EC 2.7.1.165). Catalysed by glycerate 2-kinase: Nmul_A2230.
Step 5: 2-Phospho-D-glycerate <=> Phosphoenolpyruvate. Reaction R00658 (Nmul_A1228), as in step 9 of module M00001.
Step 6: Phosphoenolpyruvate <=> Oxaloacetate. Orthophosphate + Oxaloacetate <=> H2O + Phosphoenolpyruvate + CO2 (R00345, EC 4.1.1.31). Catalysed by phosphoenolpyruvate carboxylase: Nmul_A2691.
Step 7: Oxaloacetate <=> (S)-Malate. Reaction R00342 (Nmul_A0864), as in step 10 of module M00009.
Step 8: (S)-Malate <=> L-Malyl-CoA. ATP + (S)-Malate + CoA <=> ADP + Orthophosphate + L-Malyl-CoA (R01256, EC 6.2.1.9). Catalysed by malate-CoA ligase subunit alpha: Nmul_A1080; malate-CoA ligase subunit beta: Nmul_A1079.
Step 9: L-Malyl-CoA <=> Glyoxylate. L-Malyl-CoA <=> Acetyl-CoA + Glyoxylate (R00473, EC 4.1.3.24). Catalysed by malyl-CoA/(S)-citramalyl-CoA lyase: Nmul_A1078.
Step 10: Glyoxylate <=> Glycine. Reaction R00588 (Nmul_A2538), as in step 2 of module M00346.

Ubiquinone biosynthesis, prokaryotes, chorismate (+ polyprenyl-PP) => ubiquinol (module M00117, complete in this genome)
Step 1: Chorismate <=> 4-Hydroxybenzoate. 4-Hydroxybenzoate + Pyruvate <=> Chorismate (R01302, EC 4.1.3.40). Catalysed by chorismate lyase: Nmul_A2612.
Step 2: 4-Hydroxybenzoate + all-trans-Polyprenyl diphosphate <=> 4-Hydroxy-3-polyprenylbenzoate. all-trans-Polyprenyl diphosphate + 4-Hydroxybenzoate <=> 4-Hydroxy-3-polyprenylbenzoate + Diphosphate (R05000, EC 2.5.1.39). Catalysed by 4-hydroxybenzoate polyprenyltransferase: Nmul_A2611.
Step 3: 4-Hydroxy-3-polyprenylbenzoate <=> 2-Polyprenylphenol. 2-Polyprenylphenol + CO2 <=> 4-Hydroxy-3-polyprenylbenzoate (R04985, EC 4.1.1.98). Catalysed by 4-hydroxy-3-polyprenylbenzoate decarboxylase: Nmul_A2610; flavin prenyltransferase: Nmul_A0080.
Step 4: 2-Polyprenylphenol <=> 2-Polyprenyl-6-hydroxyphenol. 2-Polyprenylphenol + NADPH + H+ + Oxygen <=> 2-Polyprenyl-6-hydroxyphenol + NADP+ + H2O (R08768, EC 1.14.13.240). Catalysed by 2-polyprenylphenol 6-hydroxylase: Nmul_A2444.
Step 5: 2-Polyprenyl-6-hydroxyphenol <=> 2-Polyprenyl-6-methoxyphenol. 2-Polyprenyl-6-hydroxyphenol + S-Adenosyl-L-methionine <=> 2-Polyprenyl-6-methoxyphenol + S-Adenosyl-L-homocysteine (R08769, EC 2.1.1.222). Catalysed by 2-polyprenyl-6-hydroxyphenyl methylase / 3-demethylubiquinone-9 3-methyltransferase: Nmul_A2186.
Step 6: 2-Polyprenyl-6-methoxyphenol <=> 2-Methoxy-6-all-trans-polyprenyl-1,4-benzoquinol. 2-Polyprenyl-6-methoxyphenol + Oxygen <=> 2-Methoxy-6-all-trans-polyprenyl-1,4-benzoquinol + H2O (R12658, EC 1.14.13.-). Catalysed by 2-octaprenyl-6-methoxyphenol hydroxylase: Nmul_A0130.
Step 7: 2-Methoxy-6-all-trans-polyprenyl-1,4-benzoquinol <=> 5-Methoxy-2-methyl-3-(all-trans-polyprenyl)benzene-1,4-diol. S-Adenosyl-L-methionine + 2-Methoxy-6-all-trans-polyprenyl-1,4-benzoquinol <=> S-Adenosyl-L-homocysteine + 5-Methoxy-2-methyl-3-(all-trans-polyprenyl)benzene-1,4-diol (R09737, EC 2.1.1.201). Catalysed by demethylmenaquinone methyltransferase / 2-methoxy-6-polyprenyl-1,4-benzoquinol methylase: Nmul_A2269.
Step 8: 5-Methoxy-2-methyl-3-(all-trans-polyprenyl)benzene-1,4-diol <=> 3-Demethylubiquinol. 5-Methoxy-2-methyl-3-(all-trans-polyprenyl)benzene-1,4-diol + Reduced acceptor + Oxygen <=> 3-Demethylubiquinol + Acceptor + H2O (R12067, EC 1.14.99.60). Catalysed by 3-demethoxyubiquinol 3-hydroxylase: Nmul_A0341.
Step 9: 3-Demethylubiquinol <=> Ubiquinol. S-Adenosyl-L-methionine + 3-Demethylubiquinol <=> S-Adenosyl-L-homocysteine + Ubiquinol (R12657, EC 2.1.1.64). Catalysed by 2-polyprenyl-6-hydroxyphenyl methylase / 3-demethylubiquinone-9 3-methyltransferase: Nmul_A2186.

Deoxyribonucleotide biosynthesis, ADP/GDP/CDP/UDP => dATP/dGTP/dCTP/dUTP (module M00053, complete in this genome)
Step 1: ADP <=> dADP. dADP + Thioredoxin disulfide + H2O <=> Thioredoxin + ADP (R02017, EC 1.17.4.1). Catalysed by ribonucleoside-diphosphate reductase alpha chain: Nmul_A2468; ribonucleoside-diphosphate reductase beta chain: Nmul_A2469.
Step 2: dADP <=> dATP. ATP + dADP <=> ADP + dATP (R01137, EC 2.7.4.6). Catalysed by nucleoside-diphosphate kinase: Nmul_A2380.
Step 3: New starting compound: GDP <=> dGDP. dGDP + Thioredoxin disulfide + H2O <=> GDP + Thioredoxin (R02019, EC 1.17.4.1). Catalysed by ribonucleoside-diphosphate reductase alpha chain: Nmul_A2468; ribonucleoside-diphosphate reductase beta chain: Nmul_A2469.
Step 4: dGDP <=> dGTP. ATP + dGDP <=> ADP + dGTP (R01857, EC 2.7.4.6). Catalysed by nucleoside-diphosphate kinase: Nmul_A2380.
Step 5: New starting compound: CDP <=> dCDP. dCDP + Thioredoxin disulfide + H2O <=> Thioredoxin + CDP (R02024, EC 1.17.4.1). Catalysed by ribonucleoside-diphosphate reductase alpha chain: Nmul_A2468; ribonucleoside-diphosphate reductase beta chain: Nmul_A2469.
Step 6: dCDP <=> dCTP. ATP + dCDP <=> ADP + dCTP (R02326, EC 2.7.4.6). Catalysed by nucleoside-diphosphate kinase: Nmul_A2380.
Step 7: New starting compound: UDP <=> dUDP. dUDP + Thioredoxin disulfide + H2O <=> Thioredoxin + UDP (R02018, EC 1.17.4.1). Catalysed by ribonucleoside-diphosphate reductase alpha chain: Nmul_A2468; ribonucleoside-diphosphate reductase beta chain: Nmul_A2469.
Step 8: dUDP <=> dUTP. ATP + dUDP <=> ADP + dUTP (R02331, EC 2.7.4.6). Catalysed by nucleoside-diphosphate kinase: Nmul_A2380.

Siroheme biosynthesis, glutamyl-tRNA => siroheme (module M00846, complete in this genome)
Step 1: L-Glutamyl-tRNA(Glu) <=> (S)-4-Amino-5-oxopentanoate. Reaction R04109 (Nmul_A2642), as in step 2 of module M00121.
Step 2: (S)-4-Amino-5-oxopentanoate <=> 5-Aminolevulinate. Reaction R02272 (Nmul_A2629), as in step 3 of module M00121.
Step 3: 5-Aminolevulinate <=> Porphobilinogen. Reaction R00036 (Nmul_A2079), as in step 4 of module M00121.
Step 4: Porphobilinogen <=> Hydroxymethylbilane. Reaction R00084 (Nmul_A2690), as in step 5 of module M00121.
Step 5: Hydroxymethylbilane <=> Uroporphyrinogen III. Reaction R03165 (Nmul_A2689), as in step 6 of module M00121.
Step 6: Uroporphyrinogen III <=> Precorrin 2. 2 S-Adenosyl-L-methionine + Uroporphyrinogen III <=> 2 S-Adenosyl-L-homocysteine + Precorrin 2 (R03194, EC 2.1.1.107). Catalysed by uroporphyrin-III C-methyltransferase / precorrin-2 dehydrogenase / sirohydrochlorin ferrochelatase: Nmul_A2313; uroporphyrin-III C-methyltransferase: Nmul_A2688.
Step 7: Precorrin 2 <=> Sirohydrochlorin. Precorrin 2 + NAD+ <=> Sirohydrochlorin + NADH + H+ (R03947, EC 1.3.1.76). Catalysed by uroporphyrin-III C-methyltransferase / precorrin-2 dehydrogenase / sirohydrochlorin ferrochelatase: Nmul_A2313.
Step 8: Sirohydrochlorin <=> Siroheme. Siroheme + 2 H+ <=> Fe2+ + Sirohydrochlorin (R02864, EC 4.99.1.4). Catalysed by uroporphyrin-III C-methyltransferase / precorrin-2 dehydrogenase / sirohydrochlorin ferrochelatase: Nmul_A2313.

PreQ1 biosynthesis, GTP => 7-Aminomethyl-7-deazaguanine (module M00988, complete in this genome)
Step 1: GTP <=> Formamidopyrimidine nucleoside triphosphate. Reaction R00428 (Nmul_A2419, Nmul_A0237), as in step 1 of module M00126.
Step 2: Formamidopyrimidine nucleoside triphosphate <=> 2,5-Diaminopyrimidine nucleoside triphosphate. Reaction R05046 (Nmul_A2419, Nmul_A0237), as in step 2 of module M00126.
Step 3: 2,5-Diaminopyrimidine nucleoside triphosphate <=> 2,5-Diamino-6-(5'-triphosphoryl-3',4'-trihydroxy-2'-oxopentyl)-amino-4-oxopyrimidine. Reaction R05048 (Nmul_A2419, Nmul_A0237), as in step 3 of module M00126.
Step 4: 2,5-Diamino-6-(5'-triphosphoryl-3',4'-trihydroxy-2'-oxopentyl)-amino-4-oxopyrimidine <=> 7,8-Dihydroneopterin 3'-triphosphate. Reaction R04639 (Nmul_A2419, Nmul_A0237), as in step 4 of module M00126.
Step 5: 7,8-Dihydroneopterin 3'-triphosphate <=> 6-Carboxy-5,6,7,8-tetrahydropterin. 7,8-Dihydroneopterin 3'-triphosphate + H2O <=> 6-Carboxy-5,6,7,8-tetrahydropterin + Acetaldehyde + Triphosphate (R09959, EC 4.1.2.50). Catalysed by 6-pyruvoyltetrahydropterin/6-carboxytetrahydropterin synthase: Nmul_A1944.
Step 6: 6-Carboxy-5,6,7,8-tetrahydropterin <=> 7-Carboxy-7-carbaguanine. 6-Carboxy-5,6,7,8-tetrahydropterin <=> 7-Carboxy-7-carbaguanine + Ammonia (R10002, EC 4.3.99.3). Catalysed by 7-carboxy-7-deazaguanine synthase: Nmul_A2711.
Step 7: 7-Carboxy-7-carbaguanine <=> 7-Cyano-7-carbaguanine. 2 ATP + Ammonia + 7-Carboxy-7-carbaguanine <=> 2 AMP + 2 Diphosphate + 7-Cyano-7-carbaguanine (R09978, EC 6.3.4.20). Catalysed by 7-cyano-7-deazaguanine synthase: Nmul_A2710.
Step 8: 7-Cyano-7-carbaguanine <=> 7-Aminomethyl-7-carbaguanine. 7-Aminomethyl-7-carbaguanine + 2 NADP+ <=> 7-Cyano-7-carbaguanine + 2 NADPH + 2 H+ (R07605, EC 1.7.1.13). Catalysed by 7-cyano-7-deazaguanine reductase: Nmul_A0644.

Shikimate pathway, phosphoenolpyruvate + erythrose-4P => chorismate (module M00022, complete in this genome)
Step 1: Phosphoenolpyruvate + D-Erythrose 4-phosphate <=> 2-Dehydro-3-deoxy-D-arabino-heptonate 7-phosphate. Phosphoenolpyruvate + D-Erythrose 4-phosphate + H2O <=> 2-Dehydro-3-deoxy-D-arabino-heptonate 7-phosphate + Orthophosphate (R01826, EC 2.5.1.54). Catalysed by 3-deoxy-7-phosphoheptulonate synthase: Nmul_A0091, Nmul_A2194.
Step 2: 2-Dehydro-3-deoxy-D-arabino-heptonate 7-phosphate <=> 3-Dehydroquinate. 2-Dehydro-3-deoxy-D-arabino-heptonate 7-phosphate <=> 3-Dehydroquinate + Orthophosphate (R03083, EC 4.2.3.4). Catalysed by 3-dehydroquinate synthase: Nmul_A0703.
Step 3: 3-Dehydroquinate <=> 3-Dehydroshikimate. 3-Dehydroquinate <=> 3-Dehydroshikimate + H2O (R03084, EC 4.2.1.10). Catalysed by 3-dehydroquinate dehydratase II: Nmul_A2754.
Step 4: 3-Dehydroshikimate <=> Shikimate. Shikimate + NADP+ <=> 3-Dehydroshikimate + NADPH + H+ (R02413, EC 1.1.1.25). Catalysed by shikimate dehydrogenase: Nmul_A0538.
Step 5: Shikimate <=> Shikimate 3-phosphate. ATP + Shikimate <=> ADP + Shikimate 3-phosphate (R02412, EC 2.7.1.71). Catalysed by shikimate kinase: Nmul_A0652.
Step 6: Shikimate 3-phosphate <=> 5-O-(1-Carboxyvinyl)-3-phosphoshikimate. Phosphoenolpyruvate + Shikimate 3-phosphate <=> Orthophosphate + 5-O-(1-Carboxyvinyl)-3-phosphoshikimate (R03460, EC 2.5.1.19). Catalysed by 3-phosphoshikimate 1-carboxyvinyltransferase: Nmul_A2071.
Step 7: 5-O-(1-Carboxyvinyl)-3-phosphoshikimate <=> Chorismate. 5-O-(1-Carboxyvinyl)-3-phosphoshikimate <=> Chorismate + Orthophosphate (R01714, EC 4.2.3.5). Catalysed by chorismate synthase: Nmul_A1958.

UDP-MurNAc biosynthesis, Fru-6P => UDP-MurNAc (module M00995, complete in this genome)
Step 1: D-Fructose 6-phosphate <=> D-Glucosamine 6-phosphate. L-Glutamine + D-Fructose 6-phosphate <=> L-Glutamate + D-Glucosamine 6-phosphate (R00768, EC 2.6.1.16). Catalysed by glutamine---fructose-6-phosphate transaminase (isomerizing): Nmul_A0313.
Step 2: D-Glucosamine 6-phosphate <=> alpha-D-Glucosamine 1-phosphate. alpha-D-Glucosamine 1-phosphate <=> D-Glucosamine 6-phosphate (R02060, EC 5.4.2.10). Catalysed by phosphoglucosamine mutase: Nmul_A0485.
Step 3: alpha-D-Glucosamine 1-phosphate <=> N-Acetyl-alpha-D-glucosamine 1-phosphate. Acetyl-CoA + alpha-D-Glucosamine 1-phosphate <=> CoA + N-Acetyl-alpha-D-glucosamine 1-phosphate (R05332, EC 2.3.1.157). Catalysed by bifunctional UDP-N-acetylglucosamine pyrophosphorylase / glucosamine-1-phosphate N-acetyltransferase: Nmul_A0312.
Step 4: N-Acetyl-alpha-D-glucosamine 1-phosphate <=> UDP-N-acetyl-alpha-D-glucosamine. UTP + N-Acetyl-alpha-D-glucosamine 1-phosphate <=> Diphosphate + UDP-N-acetyl-alpha-D-glucosamine (R00416, EC 2.7.7.23). Catalysed by bifunctional UDP-N-acetylglucosamine pyrophosphorylase / glucosamine-1-phosphate N-acetyltransferase: Nmul_A0312.
Step 5: UDP-N-acetyl-alpha-D-glucosamine <=> UDP-N-acetyl-3-(1-carboxyvinyl)-D-glucosamine. Phosphoenolpyruvate + UDP-N-acetyl-alpha-D-glucosamine <=> UDP-N-acetyl-3-(1-carboxyvinyl)-D-glucosamine + Orthophosphate (R00660, EC 2.5.1.7). Catalysed by UDP-N-acetylglucosamine 1-carboxyvinyltransferase: Nmul_A0886.
Step 6: UDP-N-acetyl-3-(1-carboxyvinyl)-D-glucosamine <=> UDP-N-acetylmuramate. UDP-N-acetylmuramate + NAD+ <=> UDP-N-acetyl-3-(1-carboxyvinyl)-D-glucosamine + NADH + H+ (R03191, EC 1.3.1.98). Catalysed by UDP-N-acetylmuramate dehydrogenase: Nmul_A2492. Alternatively: UDP-N-acetylmuramate + NADP+ <=> UDP-N-acetyl-3-(1-carboxyvinyl)-D-glucosamine + NADPH + H+ (R03192, EC 1.3.1.98). Catalysed by UDP-N-acetylmuramate dehydrogenase: Nmul_A2492.

Methylcitrate cycle (module M00982, complete in this genome)
Step 1: Oxaloacetate + Propanoyl-CoA <=> 2-Methylcitrate. 2-Methylcitrate + CoA <=> Propanoyl-CoA + Oxaloacetate + H2O (R00931, EC 2.3.3.5). Catalysed by 2-methylcitrate synthase: Nmul_A0866.
Step 2: 2-Methylcitrate <=> 2-Methyl-trans-aconitate. Reaction R11263. No gene is listed for this step.
Step 3: 2-Methyl-trans-aconitate <=> (Z)-But-2-ene-1,2,3-tricarboxylate. Reaction R11264. No gene is listed for this step.
  Alternative to steps 2-3: 2-Methylcitrate <=> (Z)-But-2-ene-1,2,3-tricarboxylate. 2-Methylcitrate <=> (Z)-But-2-ene-1,2,3-tricarboxylate + H2O (R04424, EC 4.2.1.79). Catalysed by 2-methylcitrate dehydratase: Nmul_A0871.
Step 4: (Z)-But-2-ene-1,2,3-tricarboxylate <=> (2S,3R)-3-Hydroxybutane-1,2,3-tricarboxylate. (2S,3R)-3-Hydroxybutane-1,2,3-tricarboxylate <=> (Z)-But-2-ene-1,2,3-tricarboxylate + H2O (R04425, EC 4.2.1.99). Catalysed by aconitate hydratase A / 2-methylisocitrate dehydratase: Nmul_A0875.
Step 5: (2S,3R)-3-Hydroxybutane-1,2,3-tricarboxylate <=> Succinate. (2S,3R)-3-Hydroxybutane-1,2,3-tricarboxylate <=> Pyruvate + Succinate (R00409, EC 4.1.3.30). Catalysed by methylisocitrate lyase: Nmul_A0865.
Step 6: Succinate <=> Fumarate. Reaction R02164 (Nmul_A0861, Nmul_A0860, Nmul_A0863, Nmul_A0862), as in step 8 of module M00009.
Step 7: Fumarate <=> (S)-Malate. Reaction R01082 (Nmul_A2471), as in step 9 of module M00009.
Step 8: (S)-Malate <=> Oxaloacetate. Reaction R00342 (Nmul_A0864), as in step 10 of module M00009.

Tryptophan biosynthesis, chorismate => tryptophan (module M00023, complete in this genome)
Step 1: Chorismate <=> Anthranilate. Chorismate + Ammonia <=> Anthranilate + Pyruvate + H2O (R00985, EC 4.1.3.27). Catalysed by anthranilate synthase component I: Nmul_A2369; anthranilate synthase component II: Nmul_A2564. Alternatively: Chorismate + L-Glutamine <=> Anthranilate + Pyruvate + L-Glutamate (R00986, EC 4.1.3.27). Catalysed by anthranilate synthase component I: Nmul_A2369; anthranilate synthase component II: Nmul_A2564.
Step 2: Anthranilate <=> N-(5-Phospho-D-ribosyl)anthranilate. N-(5-Phospho-D-ribosyl)anthranilate + Diphosphate <=> Anthranilate + 5-Phospho-alpha-D-ribose 1-diphosphate (R01073, EC 2.4.2.18). Catalysed by anthranilate phosphoribosyltransferase: Nmul_A2563.
Step 3: N-(5-Phospho-D-ribosyl)anthranilate <=> 1-(2-Carboxyphenylamino)-1-deoxy-D-ribulose 5-phosphate (R03509, EC 5.3.1.24). Catalysed by phosphoribosylanthranilate isomerase: Nmul_A1913.
Step 4: 1-(2-Carboxyphenylamino)-1-deoxy-D-ribulose 5-phosphate <=> Indoleglycerol phosphate. 1-(2-Carboxyphenylamino)-1-deoxy-D-ribulose 5-phosphate <=> Indoleglycerol phosphate + CO2 + H2O (R03508, EC 4.1.1.48). Catalysed by indole-3-glycerol phosphate synthase: Nmul_A2562.
Step 5: Indoleglycerol phosphate <=> L-Tryptophan. L-Serine + Indoleglycerol phosphate <=> L-Tryptophan + D-Glyceraldehyde 3-phosphate + H2O (R02722, EC 4.2.1.20). Catalysed by tryptophan synthase alpha chain: Nmul_A1911; tryptophan synthase beta chain: Nmul_A1912.

Threonine biosynthesis, aspartate => homoserine => threonine (module M00018, complete in this genome)
Step 1: L-Aspartate <=> 4-Phospho-L-aspartate. Reaction R00480 (Nmul_A1941), as in step 1 of module M00016.
Step 2: 4-Phospho-L-aspartate <=> L-Aspartate 4-semialdehyde. Reaction R02291 (Nmul_A1917), as in step 2 of module M00016.
Step 3: L-Aspartate 4-semialdehyde <=> L-Homoserine. L-Homoserine + NAD+ <=> L-Aspartate 4-semialdehyde + NADH + H+ (R01773, EC 1.1.1.3). Catalysed by homoserine dehydrogenase: Nmul_A1551. Alternatively: L-Homoserine + NADP+ <=> L-Aspartate 4-semialdehyde + NADPH + H+ (R01775, EC 1.1.1.3). Catalysed by homoserine dehydrogenase: Nmul_A1551.
Step 4: L-Homoserine <=> O-Phospho-L-homoserine. ATP + L-Homoserine <=> ADP + O-Phospho-L-homoserine (R01771, EC 2.7.1.39). Catalysed by homoserine kinase type II: Nmul_A0565.
Step 5: O-Phospho-L-homoserine <=> L-Threonine. O-Phospho-L-homoserine + H2O <=> L-Threonine + Orthophosphate (R01466, EC 4.2.3.1). Catalysed by threonine synthase: Nmul_A1550.

Pyrimidine deoxyribonucleotide biosynthesis, UDP => dTTP (module M00938, complete in this genome)
Step 1: UDP <=> dUDP. Reaction R02018 (Nmul_A2468, Nmul_A2469), as in step 7 of module M00053.
Step 2: dUDP <=> dUTP. Reaction R02331 (Nmul_A2380), as in step 8 of module M00053.
Step 3: dUTP <=> dUMP. dUTP + H2O <=> dUMP + Diphosphate (R02100, EC 3.6.1.23). Catalysed by dUTP diphosphatase: Nmul_A2136.
Step 4: dUMP <=> dTMP. dUMP + 5,10-Methylenetetrahydrofolate <=> Dihydrofolate + dTMP (R02101, EC 2.1.1.45). Catalysed by thymidylate synthase: Nmul_A1962.
Step 5: dTMP <=> dTDP. ATP + dTMP <=> ADP + dTDP (R02094, EC 2.7.4.9). Catalysed by dTMP kinase: Nmul_A1387.
Step 6: dTDP <=> dTTP. ATP + dTDP <=> ADP + dTTP (R02093, EC 2.7.4.6). Catalysed by nucleoside-diphosphate kinase: Nmul_A2380.

Ornithine biosynthesis, glutamate => ornithine (module M00028, complete in this genome)
Step 1: L-Glutamate <=> N-Acetyl-L-glutamate. Acetyl-CoA + L-Glutamate <=> CoA + N-Acetyl-L-glutamate (R00259, EC 2.3.1.1). Catalysed by glutamate N-acetyltransferase / amino-acid N-acetyltransferase: Nmul_A1010; amino-acid N-acetyltransferase: Nmul_A0380.
Step 2: N-Acetyl-L-glutamate <=> N-Acetyl-L-glutamate 5-phosphate. ATP + N-Acetyl-L-glutamate <=> ADP + N-Acetyl-L-glutamate 5-phosphate (R02649, EC 2.7.2.8). Catalysed by acetylglutamate kinase: Nmul_A1116.
Step 3: N-Acetyl-L-glutamate 5-phosphate <=> N-Acetyl-L-glutamate 5-semialdehyde. N-Acetyl-L-glutamate 5-semialdehyde + Orthophosphate + NADP+ <=> N-Acetyl-L-glutamate 5-phosphate + NADPH + H+ (R03443, EC 1.2.1.38). Catalysed by N-acetyl-gamma-glutamyl-phosphate reductase: Nmul_A0559.
Step 4: N-Acetyl-L-glutamate 5-semialdehyde <=> N-Acetylornithine. N-Acetylornithine + 2-Oxoglutarate <=> N-Acetyl-L-glutamate 5-semialdehyde + L-Glutamate (R02283, EC 2.6.1.11). Catalysed by acetylornithine/N-succinyldiaminopimelate aminotransferase: Nmul_A1041.
Step 5: N-Acetylornithine <=> L-Ornithine. N-Acetylornithine + L-Glutamate <=> L-Ornithine + N-Acetyl-L-glutamate (R02282, EC 2.3.1.35). Catalysed by glutamate N-acetyltransferase / amino-acid N-acetyltransferase: Nmul_A1010.

Guanine ribonucleotide biosynthesis, IMP => GDP,GTP (module M00050, complete in this genome)
Step 1: IMP <=> Xanthosine 5'-phosphate. IMP + NAD+ + H2O <=> Xanthosine 5'-phosphate + NADH + H+ (R01130, EC 1.1.1.205). Catalysed by IMP dehydrogenase: Nmul_A1200.
Step 2: Xanthosine 5'-phosphate <=> GMP. ATP + Xanthosine 5'-phosphate + Ammonia <=> AMP + Diphosphate + GMP (R01230, EC 6.3.5.2). Catalysed by GMP synthase (glutamine-hydrolysing): Nmul_A1199. Alternatively: ATP + Xanthosine 5'-phosphate + L-Glutamine + H2O <=> AMP + Diphosphate + GMP + L-Glutamate (R01231, EC 6.3.5.2). Catalysed by GMP synthase (glutamine-hydrolysing): Nmul_A1199.
Step 3: GMP <=> GDP. ATP + GMP <=> ADP + GDP (R00332, EC 2.7.4.8). Catalysed by guanylate kinase: Nmul_A0052.
Step 4: GDP <=> GTP. ATP + GDP <=> ADP + GTP (R00330, EC 2.7.4.6). Catalysed by nucleoside-diphosphate kinase: Nmul_A2380.

Pyrimidine ribonucleotide biosynthesis, UMP => UDP/UTP,CDP/CTP (module M00052, complete in this genome)
Step 1: UMP <=> UDP. ATP + UMP <=> ADP + UDP (R00158, EC 2.7.4.22). Catalysed by uridylate kinase: Nmul_A0659.
Step 2: UDP <=> UTP. ATP + UDP <=> ADP + UTP (R00156, EC 2.7.4.6). Catalysed by nucleoside-diphosphate kinase: Nmul_A2380.
Step 3: UTP <=> CTP. ATP + UTP + Ammonia <=> ADP + Orthophosphate + CTP (R00571, EC 6.3.4.2). Catalysed by CTP synthase: Nmul_A1227. Alternatively: ATP + UTP + L-Glutamine + H2O <=> ADP + Orthophosphate + CTP + L-Glutamate (R00573, EC 6.3.4.2). Catalysed by CTP synthase: Nmul_A1227.
Step 4: CTP <=> CDP. ATP + CDP <=> ADP + CTP (R00570, EC 2.7.4.6). Catalysed by nucleoside-diphosphate kinase: Nmul_A2380.

NAD biosynthesis, aspartate => quinolinate => NAD (module M00115, complete in this genome)
Step 1: L-Aspartate <=> Iminoaspartate. L-Aspartate + Oxygen <=> Iminoaspartate + Hydrogen peroxide (R00481, EC 1.4.3.16). Catalysed by L-aspartate oxidase: Nmul_A1743.
Step 2: Iminoaspartate <=> Quinolinate. Quinolinate + 2 H2O + Orthophosphate <=> Iminoaspartate + Glycerone phosphate (R04292, EC 2.5.1.72). Catalysed by quinolinate synthase: Nmul_A0605.
Step 3: Quinolinate <=> Nicotinate D-ribonucleotide. Nicotinate D-ribonucleotide + Diphosphate + CO2 <=> Quinolinate + 5-Phospho-alpha-D-ribose 1-diphosphate (R03348, EC 2.4.2.19). Catalysed by nicotinate-nucleotide pyrophosphorylase (carboxylating): Nmul_A1543.
Step 4: Nicotinate D-ribonucleotide <=> Deamino-NAD+. ATP + Nicotinate D-ribonucleotide <=> Diphosphate + Deamino-NAD+ (R03005, EC 2.7.7.18). Catalysed by nicotinate-nucleotide adenylyltransferase: Nmul_A0360.
Step 5: Deamino-NAD+ <=> NAD+. ATP + Deamino-NAD+ + L-Glutamine + H2O <=> AMP + Diphosphate + NAD+ + L-Glutamate (R00257, EC 6.3.5.1). Catalysed by NAD+ synthase (glutamine-hydrolysing): Nmul_A2535.

Coenzyme A biosynthesis, pantothenate => CoA (module M00120, complete in this genome)
Step 1: Pantothenate <=> D-4'-Phosphopantothenate. ATP + Pantothenate <=> ADP + D-4'-Phosphopantothenate (R03018, EC 2.7.1.33). Catalysed by type III pantothenate kinase: Nmul_A2081.
Step 2: D-4'-Phosphopantothenate <=> (R)-4'-Phosphopantothenoyl-L-cysteine. CTP + D-4'-Phosphopantothenate + L-Cysteine <=> CMP + Diphosphate + (R)-4'-Phosphopantothenoyl-L-cysteine (R04231, EC 6.3.2.5). Catalysed by phosphopantothenoylcysteine decarboxylase / phosphopantothenate---cysteine ligase: Nmul_A2137.
Step 3: (R)-4'-Phosphopantothenoyl-L-cysteine <=> Pantetheine 4'-phosphate. (R)-4'-Phosphopantothenoyl-L-cysteine <=> Pantetheine 4'-phosphate + CO2 (R03269, EC 4.1.1.36). Catalysed by phosphopantothenoylcysteine decarboxylase / phosphopantothenate---cysteine ligase: Nmul_A2137.
Step 4: Pantetheine 4'-phosphate <=> Dephospho-CoA. ATP + Pantetheine 4'-phosphate <=> Diphosphate + Dephospho-CoA (R03035, EC 2.7.7.3). Catalysed by pantetheine-phosphate adenylyltransferase: Nmul_A2734.
Step 5: Dephospho-CoA <=> CoA. ATP + Dephospho-CoA <=> ADP + CoA (R00130, EC 2.7.1.24). Catalysed by dephospho-CoA kinase: Nmul_A2130.

Biotin biosynthesis, pimeloyl-ACP/CoA => biotin (module M00123, complete in this genome)
Step 1: Pimeloyl-[acyl-carrier protein] <=> 8-Amino-7-oxononanoate. Pimeloyl-[acyl-carrier protein] + L-Alanine <=> 8-Amino-7-oxononanoate + Acyl-carrier protein + CO2 (R10124, EC 2.3.1.47). Catalysed by 8-amino-7-oxononanoate synthase: Nmul_A0228, Nmul_A1130.
Step 2: New starting compound: Pimeloyl-CoA <=> 8-Amino-7-oxononanoate. Pimeloyl-CoA + L-Alanine <=> 8-Amino-7-oxononanoate + CoA + CO2 (R03210, EC 2.3.1.47). Catalysed by 8-amino-7-oxononanoate synthase: Nmul_A0228, Nmul_A1130.
Step 3: 8-Amino-7-oxononanoate <=> 7,8-Diaminononanoate. S-Adenosyl-L-methionine + 8-Amino-7-oxononanoate <=> S-Adenosyl-4-methylthio-2-oxobutanoate + 7,8-Diaminononanoate (R03231, EC 2.6.1.62). Catalysed by adenosylmethionine---8-amino-7-oxononanoate aminotransferase: Nmul_A2364.
Step 4: 7,8-Diaminononanoate <=> Dethiobiotin. ATP + 7,8-Diaminononanoate + CO2 <=> ADP + Orthophosphate + Dethiobiotin (R03182, EC 6.3.3.3). Catalysed by dethiobiotin synthetase: Nmul_A1133.
Step 5: Dethiobiotin <=> Biotin. Dethiobiotin + Sulfur donor + 2 S-Adenosyl-L-methionine + 2 e- + 2 H+ <=> Biotin + 2 L-Methionine + 2 5'-Deoxyadenosine (R01078, EC 2.8.1.6). Catalysed by biotin synthase: Nmul_A1129.

Trehalose biosynthesis, D-glucose-1P => trehalose (module M00565, complete in this genome)
Step 1: D-Glucose 1-phosphate <=> ADP-glucose. ATP + D-Glucose 1-phosphate <=> Diphosphate + ADP-glucose (R00948, EC 2.7.7.27). Catalysed by glucose-1-phosphate adenylyltransferase: Nmul_A0718.
Step 2: ADP-glucose <=> Amylose. ADP-glucose + Amylose <=> ADP + Amylose (R02421, EC 2.4.1.21). Catalysed by starch synthase: Nmul_A0716.
Step 3: Amylose <=> Starch (R02110, EC 2.4.1.18). Catalysed by 1,4-alpha-glucan branching enzyme: Nmul_A0717.
Step 4: Starch <=> Maltodextrin. Starch + n H2O <=> (n+1) Maltodextrin (R11261, EC 3.2.1.68). Catalysed by isoamylase: Nmul_A1401.
Step 5: Maltodextrin <=> 1-alpha-D-[(1->4)-alpha-D-Glucosyl](n-1)-alpha-D-glucopyranoside. Reaction R01824. No gene is listed for this step.
Step 6: 1-alpha-D-[(1->4)-alpha-D-Glucosyl](n-1)-alpha-D-glucopyranoside <=> alpha,alpha-Trehalose. 1-alpha-D-[(1->4)-alpha-D-Glucosyl](n-1)-alpha-D-glucopyranoside + H2O <=> alpha,alpha-Trehalose + Maltodextrin (R11256, EC 3.2.1.141). Catalysed by maltooligosyltrehalose trehalohydrolase: Nmul_A1403.

Adenine ribonucleotide biosynthesis, IMP => ADP,ATP (module M00049, complete in this genome)
Step 1: IMP <=> N6-(1,2-Dicarboxyethyl)-AMP. GTP + IMP + L-Aspartate <=> GDP + Orthophosphate + N6-(1,2-Dicarboxyethyl)-AMP (R01135, EC 6.3.4.4). Catalysed by adenylosuccinate synthase: Nmul_A0441.
Step 2: N6-(1,2-Dicarboxyethyl)-AMP <=> AMP. N6-(1,2-Dicarboxyethyl)-AMP <=> Fumarate + AMP (R01083, EC 4.3.2.2). Catalysed by adenylosuccinate lyase: Nmul_A2241.
